# Homologous recombination - Escherichia coli O44:H18 042 (EAEC)
KEGG pathway elo03440
Organism: Escherichia coli O44:H18 042 (EAEC) (Prokaryotes > Bacteria > Enterobacteria > Escherichia)
Genes are placed on KEGG's reference pathway by orthology. The organism may not use every step.
Class: Genetic Information Processing > Replication and repair

Genes
- recJ (EC042_3103): single-stranded DNA-specific exonuclease [K07462; EC 3.1.-.-]
- EC042_2161: putative prophage single-stranded DNA binding protein [K03111]
- EC042_2428: putative single-strand DNA binding prophage protein [K03111]
- ssb (EC042_4428): single-stranded binding protein [K03111]
- ssb (EC042_pAA113): single-stranded DNA-binding protein [K03111]
- recF (EC042_4056): DNA replication and repair protein [K03629]
- recO (EC042_2769): DNA repair protein [K03584]
- recR (EC042_0510): recombination protein [K06187]
- recA (EC042_2892): RecA protein (recombinase A) [K03553]
- polA (EC042_4237): DNA polymerase I [K02335; EC 2.7.7.7]
- ruvA (EC042_2028): holliday junction ATP-dependent DNA helicase [K03550]
- ruvB (EC042_2027): holliday junction ATP-dependent DNA helicase [K03551; EC 5.6.2.4]
- ruvC (EC042_2030): crossover junction endodeoxyribonuclease [K01159; EC 3.1.21.10]
- recG (EC042_3985): ATP-dependent DNA helicase [K03655; EC 5.6.2.4]
- recB (EC042_3016): exodeoxyribonuclease V beta subunit [K03582; EC 3.1.11.5]
- recC (EC042_3018): exodeoxyribonuclease V gamma subunit [K03583; EC 3.1.11.5]
- recD (EC042_3015): exodeoxyribonuclease V alpha subunit [K03581; EC 3.1.11.5]
- dnaE (EC042_0182): DNA polymerase III alpha subunit [K02337; EC 2.7.7.7]
- dnaN (EC042_4057): DNA polymerase III beta-subunit [K02338; EC 2.7.7.7]
- dnaX (EC042_0508): DNA polymerase III subunits gamma and tau [K02343; EC 2.7.7.7]
- holA (EC042_0675): DNA polymerase III, delta subunit [K02340; EC 2.7.7.7]
- holB (EC042_1169): DNA polymerase III, delta' subunit [K02341; EC 2.7.7.7]
- dnaQ (EC042_0208): DNA polymerase III epsilon subunit [K02342; EC 2.7.7.7]
- EC042_2007: DNA polymerase III, theta subunit [K02345; EC 2.7.7.7]
- holC (EC042_4734): DNA polymerase III, chi subunit [K02339; EC 2.7.7.7]
- holD (EC042_4868): DNA polymerase III, psi subunit [K02344; EC 2.7.7.7]
- priA (EC042_4309): primosomal protein replication factor [K04066; EC 5.6.2.4]
- priB (EC042_4682A): primosomal replication protein N [K02686]
- priC (EC042_0505): primosomal replication protein N [K04067]
- dnaT (EC042_4859): primosomal protein I [K02317]
